One subsystem of EMBL GEMs Clostridium hiranonis DSM 13275, a genome-scale metabolic model of Clostridium hiranonis DSM 13275: 3 reactions and 1 gene.
The model file names no subsystems; reactions are grouped by the subsystem or pathway that their identifiers have in BiGG, VMH, KEGG or MetaCyc, so a group may be only a fragment of its pathway.

reaction | equation | compartment | EC | gene rule | PMID
Galactose 1 phosphate uridylyltransferase | Alpha-D-Galactose 1-phosphate + H+ + UTP <-> Diphosphate + UDPgalactose | cytosol | 2.7.7.64 | WP_006440160.1 | -
Beta-glucuronidase (tryptophanyl) | H2O + Tryptophanyl-beta-D-glucuronide -> D-Glucuronate + H+ + L-Tryptophan | cytosol | - | - | -
Glucuronosyltransferase (tryptophanyl) | L-Tryptophan + UDP-D-glucuronate <-> UDP + Tryptophanyl-beta-D-glucuronide | cytosol | - | - | -

Subsystem: Galactose metabolism